Pathway: Pentose and glucuronate interconversions - Rhodospirillum rubrum F11
KEGG pathway rrf00040
Organism: Rhodospirillum rubrum F11 (Prokaryotes > Bacteria > Alphaproteobacteria > Rhodospirillum)
Derived from the reference map by orthology, which does not show that the pathway is active here.
Class: Metabolism > Carbohydrate metabolism

Reactions:
  UDP-glucose <=> UDP-glucuronate. UDP-glucose + H2O + 2 NAD+ <=> UDP-glucuronate + 2 NADH + 2 H+ (R00286, EC 1.1.1.22). Catalysed by UDPglucose 6-dehydrogenase: F11_10880.
  Xylitol <=> D-Xylulose. Xylitol + NAD+ <=> D-Xylulose + NADH + H+ (R01896, EC 1.1.1.9). Catalysed by D-xylulose reductase: F11_01275.
  D-Xylulose <=> D-Xylulose 5-phosphate. ATP + D-Xylulose <=> ADP + D-Xylulose 5-phosphate (R01639, EC 2.7.1.17). Catalysed by xylulokinase: F11_01265, F11_06550.
  D-Glucose 1-phosphate => UDP-glucose. UTP + D-Glucose 1-phosphate <=> Diphosphate + UDP-glucose (R00289, EC 2.7.7.9). Catalysed by UTP--glucose-1-phosphate uridylyltransferase: F11_10885.
  D-Ribulose 5-phosphate <=> D-Xylulose 5-phosphate (R01529, EC 5.1.3.1). Catalysed by ribulose-phosphate 3-epimerase: F11_12345.
  D-Ribulose <=> D-Ribulose 5-phosphate. ATP + D-Ribulose <=> ADP + D-Ribulose 5-phosphate (R01526, EC 2.7.1.47). Catalysed by D-ribulokinase: F11_06955.
